One subsystem of salty-1119-2201-3+ (johnmay/metingear), a genome-scale metabolic model of Salmonella enterica subsp. enterica serovar Typhimurium str. LT2: 22 reactions and 31 genes.

1. enolase, EC 4.2.1.11
   D-Glycerate-2-phosphate ⇌ H2O + Phosphoenolpyruvate  (cytosol)
   Genes: eno

2. pyruvate kinase, EC 2.7.1.40
   ADP + H + Phosphoenolpyruvate → ATP + Pyruvate  (cytosol)
   Genes: pykA or pykF

3. pyruvate dehydrogenase, EC 1.2.1, 1.2.1.51, 1.2.4.1
   Nicotinamide-adenine-dinucleotide + Coenzyme-A + Pyruvate → Nicotinamide-adenine-dinucleotide--reduced + CO2 + Acetyl-CoA  (cytosol)
   Genes: aceE and aceF and lpdA

4. glyceraldehyde 3 phosphate dehydrogenase, EC 1.2.1.12, 1.2.1.59
   Phosphate + Nicotinamide-adenine-dinucleotide + Glyceraldehyde-3-phosphate ⇌ H + Nicotinamide-adenine-dinucleotide--reduced + 3-Phospho-D-glyceroyl-phosphate  (cytosol)
   Genes: gapA

5. phosphoglycerate kinase, EC 2.7.2.3
   ATP + 3-Phospho-D-glycerate ⇌ ADP + 3-Phospho-D-glyceroyl-phosphate  (cytosol)
   Genes: pgk

6. phosphoenolpyruvate synthase, EC 2.7.9.2
   H2O + ATP + Pyruvate → Phosphate + AMP + Phosphoenolpyruvate + 2 H  (cytosol)
   Genes: pps

7. Glucose 1 phosphatase, EC 3.1.3.10
   H2O + D-Glucose-1-phosphate → Phosphate + D-Glucose  (periplasm)
   Genes: agp

8. phosphoglycerate mutase, EC 5.4.2.1, 5.4.2.11, 5.4.2.12
   D-Glycerate-2-phosphate ⇌ 3-Phospho-D-glycerate  (cytosol)
   Genes: pmgI or gpmB or gpmA

9. fructose 6 phosphate aldolase, EC 4.1.2
   D-Fructose-6-phosphate ⇌ Dihydroxyacetone + Glyceraldehyde-3-phosphate  (cytosol)
   Genes: talC

10. fructose bisphosphate aldolase, EC 4.1.2.13
   D-Fructose-1-6-bisphosphate ⇌ Glyceraldehyde-3-phosphate + Dihydroxyacetone-phosphate  (cytosol)
   Genes: fbaB or fba

11. triose phosphate isomerase, EC 5.3.1.1
   Dihydroxyacetone-phosphate ⇌ Glyceraldehyde-3-phosphate  (cytosol)
   Genes: tpiA

12. fructose bisphosphatase, EC 3.1.3.11
   H2O + D-Fructose-1-6-bisphosphate → Phosphate + D-Fructose-6-phosphate  (cytosol)
   Genes: glpX or fbp

13. phosphofructokinase, EC 2.7.1.11
   ATP + D-Fructose-6-phosphate → ADP + H + D-Fructose-1-6-bisphosphate  (cytosol)
   Genes: pfkA or pfkB

14. glucose 6 phosphate isomerase, EC 5.3.1.9
   D-Glucose-6-phosphate ⇌ D-Fructose-6-phosphate  (cytosol)
   Genes: pgi

15. glucose 6 phosphate phosphatase, EC 3.1.3.58, 3.1.3.9
   H2O + D-Glucose-6-phosphate → Phosphate + D-Glucose  (cytosol)
   Genes: ybiV(2) or ybiV(1)

16. hexokinase D glucoseATP, EC 2.7.1.1, 2.7.1.2
   ATP + D-Glucose → ADP + H + D-Glucose-6-phosphate  (cytosol)
   Genes: glk

17. 1 4 alpha glucan branching enzyme glycogen  bglycogen, EC 2.4.1.18
   Glycogen → branching-glycogen  (cytosol)
   Genes: glgB

18. glycogen phosphorylase, EC 2.4.1.1
   Phosphate + branching-glycogen → D-Glucose-1-phosphate  (cytosol)
   Genes: malP or glgP

19. glucose 1 phosphate adenylyltransferase, EC 2.7.7.27
   H + ATP + D-Glucose-1-phosphate → Diphosphate + ADPglucose  (cytosol)
   Genes: glgC

20. glycogen synthase ADPGlc, EC 2.4.1.21
   ADPglucose → ADP + H + Glycogen  (cytosol)
   Genes: glgA

21. glycogen phosphorylase
   Phosphate + Glycogen → D-Glucose-1-phosphate  (cytosol)
   Genes: glgP or malP

22. glycogen debranching enzyme bglycogen  glycogen, EC 2.4.1.18
   branching-glycogen → Glycogen  (cytosol)
   Genes: glgX

Subsystem: GlycolysisGluconeogenesis